SRR9219933.asm1 (Gibbons-Lab/2021_microbiome_course_data): Transport (part 2 of 2)
Organism: an organism or community that the file does not name
161 reactions and 127 genes.
The model file names no subsystems; reactions are grouped by the subsystem or pathway that their identifiers have in BiGG, VMH, KEGG or MetaCyc, so a group may be only a fragment of its pathway.

reaction | equation | compartment | EC | gene rule | PMID
Melibiose transport via ABC system (import) | ATP [cytosol] + H2O [cytosol] + Melibiose [extracellular space] => ADP [cytosol] + H+ [cytosol] + Melibiose [cytosol] + Phosphate [cytosol] | several | - | k141_45_6 | -
L-Methionine S-oxide transport via ABC system | ATP [cytosol] + H2O [cytosol] + L-Methionine Sulfoxide [extracellular space] => ADP [cytosol] + H+ [cytosol] + L-Methionine Sulfoxide [cytosol] + Phosphate [cytosol] | several | - | k141_46_1055 and k141_46_457 | -
L-Methionine R-oxide transport via ABC system | ATP [cytosol] + H2O [cytosol] + L-methionine-R-sulfoxide [extracellular space] => ADP [cytosol] + H+ [cytosol] + L-methionine-R-sulfoxide [cytosol] + Phosphate [cytosol] | several | - | k141_46_1055 and k141_46_457 | -
L methionine R oxide transport via ABC system | ATP [cytosol] + H2O [cytosol] + L methionine R oxide [extracellular space] => ADP [cytosol] + H+ [cytosol] + L methionine R oxide [cytosol] + Phosphate [cytosol] | several | - | (k141_46_1055 and k141_46_1057 and k141_46_456) or (k141_46_423 and k141_46_450 and k141_46_546) | -
L methionine S oxide transport via ABC system | ATP [cytosol] + H2O [cytosol] + L Methionine S oxide [extracellular space] => ADP [cytosol] + H+ [cytosol] + L Methionine S oxide [cytosol] + Phosphate [cytosol] | several | - | (k141_46_1055 and k141_46_1057 and k141_46_456) or (k141_46_423 and k141_46_450 and k141_46_546) | -
L-methionine transport via ABC system | ATP [cytosol] + H2O [cytosol] + L-Methionine [extracellular space] => ADP [cytosol] + H+ [cytosol] + L-Methionine [cytosol] + Phosphate [cytosol] | several | - | k141_46_424 or k141_46_544 or k141_46_545 or k141_46_780 or (k141_46_1055 and k141_46_1057) or (k141_46_1057 and k141_46_455) or (k141_46_1055 and k141_46_1057 and k141_46_456) or (k141_46_1055 and k141_46_456 and k141_46_457) or (k141_46_1057 and k141_46_455 and k141_46_456) or (k141_46_423 and k141_46_450 and k141_46_546) | -
D-Mannitol 1-phosphate transport (transport mechanism unknown - evidence from biolog data) | D-Mannitol 1-phosphate [extracellular space] <=> D-Mannitol 1-phosphate [cytosol] | several | - | - | -
Mannitol transport via PEP:Pyr PTS | D-Mannitol [extracellular space] + Phosphoenolpyruvate [cytosol] => D-Mannitol 1-phosphate [cytosol] + Pyruvate [cytosol] | several | - | k141_46_107 | -
Methanesulfonate transport via ABC system | ATP [cytosol] + H2O [cytosol] + Methanesulfonate [extracellular space] => ADP [cytosol] + H+ [cytosol] + Methanesulfonate [cytosol] + Phosphate [cytosol] | several | - | k141_46_371 | -
Sodium proton antiporter (H:NA is 2) | 2 H+ [extracellular space] + Sodium [cytosol] => 2 H+ [cytosol] + Sodium [extracellular space] | several | - | k141_27_78 or (k141_27_78 and k141_46_591) | -
L phenylalanine reversible transport via proton symport | H+ [extracellular space] + L-Phenylalanine [extracellular space] => H+ [cytosol] + L-Phenylalanine [cytosol] | several | - | k141_27_52 or (k141_27_76 and k141_46_230) | -
Phosphate transport via ABC system | ATP [cytosol] + H2O [cytosol] + Phosphate [extracellular space] => ADP [cytosol] + H+ [cytosol] + 2 Phosphate [cytosol] | several | 3.6.3.27 | k141_46_212 or k141_46_213 or k141_46_214 or (k141_46_212 and k141_46_214) or (k141_46_213 and k141_46_214) or (k141_46_211 and k141_46_213 and k141_46_214) or (k141_46_212 and k141_46_213 and k141_46_214) or (k141_46_211 and k141_46_212 and k141_46_213 and k141_46_214) | -
Propanoyl phosphate transport (transport mechanism unknown - evidence from biolog data) | Propanoyl phosphate [extracellular space] <=> Propanoyl phosphate [cytosol] | several | - | - | -
Diphosphate transport in via ABC system | ATP [cytosol] + H2O [cytosol] + Diphosphate [extracellular space] => ADP [cytosol] + H+ [cytosol] + Phosphate [cytosol] + Diphosphate [cytosol] | several | - | k141_46_214 | -
Tripeptide Opp3 transport | ATP [cytosol] + H2O [cytosol] + Proline-histidine-glutamine tripeptide [extracellular space] => ADP [cytosol] + H+ [cytosol] + Phosphate [cytosol] + Proline-histidine-glutamine tripeptide [cytosol] | several | - | k141_46_1118 and k141_46_1119 and k141_46_1120 and k141_46_436 | -
L-proline transport via ABC system | ATP [cytosol] + H2O [cytosol] + L-Proline [extracellular space] => ADP [cytosol] + H+ [cytosol] + Phosphate [cytosol] + L-Proline [cytosol] | several | - | k141_46_1221 or k141_46_424 or k141_46_544 or k141_46_545 or k141_46_780 or (k141_46_1022 and k141_46_1057) or (k141_46_1056 and k141_46_1057) | -
Putrescine transport via ABC system | ATP [cytosol] + H2O [cytosol] + Putrescine [extracellular space] => ADP [cytosol] + H+ [cytosol] + Phosphate [cytosol] + Putrescine [cytosol] | several | 3.6.3.31 | k141_45_55 or k141_46_22 or k141_46_416 or k141_46_709 or (k141_14_19 and k141_45_186) or (k141_45_187 and k141_46_575) or (k141_46_416 and k141_46_47) | -
Agmatine/putrescine antiporter (periplasm) | Agmatine [periplasm] + Putrescine [cytosol] <=> Agmatine [cytosol] + Putrescine [periplasm] | several | - | k141_27_76 | -
Riboflavin transport in via proton symport | H+ [extracellular space] + Riboflavin C17H20N4O6 [extracellular space] => H+ [cytosol] + Riboflavin C17H20N4O6 [cytosol] | several | - | k141_46_1028 and k141_46_575 | -
L-Rhamnose transport (transport mechanism unknown - evidence from biolog data) | L-Rhamnose [extracellular space] <=> L-Rhamnose [cytosol] | several | - | - | -
L-rhamnose transport (ATP-dependent) | ATP [cytosol] + H2O [cytosol] + L-Rhamnose [extracellular space] => ADP [cytosol] + H+ [cytosol] + Phosphate [cytosol] + L-Rhamnose [cytosol] | several | - | k141_38_2 and k141_46_1118 and k141_46_1119 and k141_46_1149 | -
Tripeptide transport | ATP [cytosol] + H2O [cytosol] + Serine-glutamine-glycine tripeptide [extracellular space] => ADP [cytosol] + H+ [cytosol] + Phosphate [cytosol] + Serine-glutamine-glycine tripeptide [cytosol] | several | - | k141_46_1118 and k141_46_1119 and k141_46_1120 and k141_46_436 | -
L-serine transport via ABC system (periplasm) | ATP [cytosol] + H2O [cytosol] + L-Serine [periplasm] => ADP [cytosol] + H+ [cytosol] + Phosphate [cytosol] + L-Serine [cytosol] | several | - | k141_46_398 and k141_46_399 and k141_46_400 and k141_46_401 | -
L serine reversible transport via proton symport | H+ [extracellular space] + L-Serine [extracellular space] => H+ [cytosol] + L-Serine [cytosol] | several | - | k141_27_52 or k141_27_76 or k141_46_6 | -
SKMt2 | H+ [extracellular space] + Shikimate [extracellular space] => H+ [cytosol] + Shikimate [cytosol] | several | - | k141_27_69 | -
Siderophore Mediated Iron Acquisition: Staphyloferrin A transport via ABC | ATP [cytosol] + H2O [cytosol] + Iron bound extracellular staphyloferrin B [extracellular space] => ADP [cytosol] + Fe2+ [cytosol] + H+ [cytosol] + Phosphate [cytosol] + Staphyloferrin B [cytosol] | several | - | k141_46_657 | -
STFRNBt | Staphyloferrin B [cytosol] => Staphyloferrin B [extracellular space] | several | - | - | -
Siderophore Mediated Iron Acquisition: Staphyloferrin B transport via ABC | ATP [cytosol] + H2O [cytosol] + Iron bound extracellular staphyloferrin A [extracellular space] => ADP [cytosol] + Fe2+ [cytosol] + H+ [cytosol] + Phosphate [cytosol] + Staphyloferrin A [cytosol] | several | - | k141_46_657 | -
Siderophore Mediated Iron Acquisition: Staphyloferrin A export | ATP [cytosol] + H2O [cytosol] + Staphyloferrin A [cytosol] => ADP [cytosol] + H+ [cytosol] + Phosphate [cytosol] + Staphyloferrin A [extracellular space] | several | - | k141_46_657 | -
Spermidine transport via ABC system | ATP [cytosol] + H2O [cytosol] + Spermidine [extracellular space] => ADP [cytosol] + H+ [cytosol] + Phosphate [cytosol] + Spermidine [cytosol] | several | 3.6.3.31 | k141_45_55 or k141_46_416 or k141_46_47 or (k141_14_19 and k141_45_186) or (k141_45_187 and k141_46_575) | -
Sucrose ABC transporter (periplasm) | ATP [cytosol] + H2O [cytosol] + Sucrose [periplasm] => ADP [cytosol] + H+ [cytosol] + Phosphate [cytosol] + Sucrose [cytosol] | several | - | k141_14_9 and k141_45_192 and k141_46_47 | -
Sucrose transport via PEP:Pyr PTS | Phosphoenolpyruvate [cytosol] + Sucrose [extracellular space] => Pyruvate [cytosol] + Sucrose 6-phosphate [cytosol] | several | - | k141_46_107 or k141_46_304 or (k141_46_107 and k141_46_304) | -
Sulfate transport via ABC system | ATP [cytosol] + H2O [cytosol] + Sulfate [extracellular space] => ADP [cytosol] + H+ [cytosol] + Phosphate [cytosol] + Sulfate [cytosol] | several | 3.6.3.25 | k141_15_12 or k141_46_1182 or k141_46_780 | -
Sulfur diffusion | Sulfur [extracellular space] <=> Sulfur [cytosol] | several | - | none (spontaneous) | -
Tartrate/succinate antiporter | Succinate [cytosol] + L-tartrate [extracellular space] <=> Succinate [extracellular space] + L-tartrate [cytosol] | several | - | - | -
Taurine transport via ABC system | ATP [cytosol] + H2O [cytosol] + Taurine [extracellular space] => ADP [cytosol] + H+ [cytosol] + Phosphate [cytosol] + Taurine [cytosol] | several | 3.6.3.36 | k141_46_1015 or k141_46_371 or k141_46_876 | -
Thiamine transport via ABC system | ATP [cytosol] + H2O [cytosol] + Thiamin [extracellular space] => ADP [cytosol] + H+ [cytosol] + Phosphate [cytosol] + Thiamin [cytosol] | several | - | k141_46_1015 and k141_46_1016 | -
L threonine reversible transport via proton symport | H+ [extracellular space] + L-Threonine [extracellular space] => H+ [cytosol] + L-Threonine [cytosol] | several | - | k141_27_52 | -
Trehalose  transport via ABC system | ATP [cytosol] + H2O [cytosol] + Trehalose [extracellular space] => ADP [cytosol] + H+ [cytosol] + Phosphate [cytosol] + Trehalose [cytosol] | several | - | k141_41_8 or (k141_14_9 and k141_46_46 and k141_46_76) | -
Trehalose transport via PEP:Pyr PTS | Phosphoenolpyruvate [cytosol] + Trehalose [extracellular space] => Pyruvate [cytosol] + Alpha,alpha'-Trehalose 6-phosphate [cytosol] | several | 2.7.1.69 | k141_46_107 or (k141_46_107 and k141_46_304) | -
L tryptophan reversible transport via proton symport | H+ [extracellular space] + L-Tryptophan [extracellular space] => H+ [cytosol] + L-Tryptophan [cytosol] | several | - | k141_27_52 or k141_27_76 | -
Thiosulfate transport via ABC system | ATP [cytosol] + H2O [cytosol] + Thiosulfate [extracellular space] => ADP [cytosol] + H+ [cytosol] + Phosphate [cytosol] + Thiosulfate [cytosol] | several | 3.6.3.25 | k141_15_12 | -
Trithionate transport | Trithionate [extracellular space] => Trithionate [periplasm] | several | - | - | -
L tyrosine reversible transport via proton symport | H+ [extracellular space] + L-Tyrosine [extracellular space] => H+ [cytosol] + L-Tyrosine [cytosol] | several | - | k141_27_52 or k141_27_76 | -
Urate permease | H+ [extracellular space] + Urate [extracellular space] => H+ [cytosol] + Urate [cytosol] | several | - | k141_46_686 or k141_46_752 | -
Uracil transport in via proton symport | H+ [extracellular space] + Uracil [extracellular space] => H+ [cytosol] + Uracil [cytosol] | several | - | k141_46_605 or k141_46_752 | -
L-valine transport via ABC system | ATP [cytosol] + H2O [cytosol] + L-Valine [extracellular space] => ADP [cytosol] + H+ [cytosol] + Phosphate [cytosol] + L-Valine [cytosol] | several | - | k141_46_424 or k141_46_544 or k141_46_545 or k141_46_780 or (k141_46_398 and k141_46_399 and k141_46_400 and k141_46_401) | -
L valine reversible transport via proton symport | H+ [extracellular space] + L-Valine [extracellular space] => H+ [cytosol] + L-Valine [cytosol] | several | - | k141_46_443 or k141_46_621 or (k141_46_621 and k141_46_622) | -
Xanthine transport in via proton symport | H+ [extracellular space] + Xanthine [extracellular space] => H+ [cytosol] + Xanthine [cytosol] | several | - | k141_46_686 | -
Xylotriose ABC transport | ATP [cytosol] + H2O [cytosol] + Xylotriose [extracellular space] => ADP [cytosol] + H+ [cytosol] + Phosphate [cytosol] + Xylotriose [cytosol] | several | - | k141_46_233 and k141_46_234 and k141_46_236 and k141_46_691 | -
Oligo-xylan ABC transport | ATP [cytosol] + H2O [cytosol] + Xylan (4 backbone units, 1 glcur side chain) [extracellular space] => ADP [cytosol] + H+ [cytosol] + Phosphate [cytosol] + Xylan (4 backbone units, 1 glcur side chain) [cytosol] | several | - | (k141_46_1118 and k141_46_1119 and k141_46_1149 and k141_46_432) or (k141_46_233 and k141_46_234 and k141_46_236 and k141_46_691) | -
Xylobiose ABC transport | ATP [cytosol] + H2O [cytosol] + Xylobiose [extracellular space] => ADP [cytosol] + H+ [cytosol] + Phosphate [cytosol] + Xylobiose [cytosol] | several | - | k141_46_233 and k141_46_234 and k141_46_236 and k141_46_691 | -
D-xylose transport via ABC system | ATP [cytosol] + H2O [cytosol] + D-Xylose [extracellular space] => ADP [cytosol] + H+ [cytosol] + Phosphate [cytosol] + D-Xylose [cytosol] | several | - | k141_46_557 or (k141_46_1118 and k141_46_1119 and k141_46_1149 and k141_46_432) or (k141_46_233 and k141_46_234 and k141_46_236 and k141_46_691) | -
D-xylose transport in via proton symport | H+ [extracellular space] + D-Xylose [extracellular space] => H+ [cytosol] + D-Xylose [cytosol] | several | - | k141_45_192 | -
Facilitated diffusion | Folate [extracellular space] => Folate [cytosol] | several | - | k141_46_1028 and k141_46_575 | -
Acetoin transport via ABC system | R Acetoin [extracellular space] + ATP [cytosol] + H2O [cytosol] => R Acetoin [cytosol] + ADP [cytosol] + H+ [cytosol] + Phosphate [cytosol] | several | - | k141_46_578 or (k141_46_465 and k141_46_467 and k141_46_977) | -
Acetoin efflux  via ABC system | R Acetoin [cytosol] + ATP [cytosol] + H2O [cytosol] => R Acetoin [extracellular space] + ADP [cytosol] + H+ [cytosol] + Phosphate [cytosol] | several | - | k141_46_465 and k141_46_467 and k141_46_977 | -
Cadminum transport out via antiport | Cadmium [cytosol] + H+ [extracellular space] + Potassium [extracellular space] => Cadmium [extracellular space] + H+ [cytosol] + Potassium [cytosol] | several | - | k141_46_1174 | -
Potassium transport via uniport (facilitated diffusion) | Potassium [extracellular space] <=> Potassium [cytosol] | several | - | k141_46_983 | -
Ammonium transport out via K+ antiport | Potassium [cytosol] + Ammonium [extracellular space] => Potassium [extracellular space] + Ammonium [cytosol] | several | - | k141_46_35 | -
Zinc transport out via antiport | H+ [extracellular space] + Potassium [extracellular space] + Zinc [cytosol] => H+ [cytosol] + Potassium [cytosol] + Zinc [extracellular space] | several | - | k141_46_1174 | -
Zinc transport via ABC system | ATP [cytosol] + H2O [cytosol] + Zinc [extracellular space] => ADP [cytosol] + H+ [cytosol] + Phosphate [cytosol] + Zinc [cytosol] | several | 3.6.3.5 | k141_27_50 or k141_45_55 or k141_46_657 or k141_46_757 or (k141_46_656 and k141_46_657) or (k141_46_432 and k141_46_433 and k141_46_435) | -
Cobalt (Co+2) transport via diffusion (extracellular to cytoplasm) | Co2+ [cytosol] <=> Co2+ [extracellular space] | several | - | k141_46_850 | -
Cobalt transport via ABC system | ATP [cytosol] + Co2+ [extracellular space] + H2O [cytosol] => ADP [cytosol] + Co2+ [cytosol] + H+ [cytosol] + Phosphate [cytosol] | several | - | k141_46_1028 or k141_46_575 or (k141_46_1028 and k141_46_575) or (k141_46_432 and k141_46_433 and k141_46_435) | -
Copper transport via ABC system | ATP [cytosol] + Copper [extracellular space] + H2O [cytosol] => ADP [cytosol] + Copper [cytosol] + H+ [cytosol] + Phosphate [cytosol] | several | 3.6.3.4 | k141_45_250 | -
Copper export via ATPase | ATP [cytosol] + Copper [cytosol] + H2O [cytosol] => ADP [cytosol] + Copper [extracellular space] + H+ [cytosol] + Phosphate [cytosol] | several | 3.6.3.4 | k141_45_250 | -
D-methionine transport via ABC system | ATP [cytosol] + H2O [cytosol] + D-Methionine [extracellular space] => ADP [cytosol] + H+ [cytosol] + D-Methionine [cytosol] + Phosphate [cytosol] | several | - | (k141_46_1055 and k141_46_1057 and k141_46_456) or (k141_46_1055 and k141_46_456 and k141_46_457) or (k141_46_1057 and k141_46_455 and k141_46_456) or (k141_46_423 and k141_46_450 and k141_46_546) | -
Methionine antiporter | H+ [extracellular space] + D-Methionine [cytosol] => H+ [cytosol] + D-Methionine [extracellular space] | several | - | - | -
Magnesium transport via ABC system | ATP [cytosol] + H2O [cytosol] + Magnesium [extracellular space] => ADP [cytosol] + H+ [cytosol] + Magnesium [cytosol] + Phosphate [cytosol] | several | 3.6.3.2 | k141_46_1112 or k141_46_850 | -
Magnesium transport in/out via permease (no H+) | Magnesium [cytosol] <=> Magnesium [extracellular space] | several | - | k141_46_850 | -
Manganese transport via ABC system | ATP [cytosol] + H2O [cytosol] + Manganese [extracellular space] => ADP [cytosol] + H+ [cytosol] + Manganese [cytosol] + Phosphate [cytosol] | several | 3.6.3.35 | k141_45_55 or k141_46_656 or k141_46_884 or (k141_46_657 and k141_46_658) | -
T0034b | ATP [cytosol] + H2O [cytosol] + Manganese [cytosol] => ADP [cytosol] + H+ [cytosol] + Manganese [extracellular space] + Phosphate [cytosol] | several | 3.6.3.35 | k141_46_656 | -
Manganese transport in via proton symport | H+ [extracellular space] + Manganese [extracellular space] => H+ [cytosol] + Manganese [cytosol] | several | - | k141_45_143 | -
Mn2t | 2 H+ [extracellular space] + Manganese [cytosol] => 2 H+ [cytosol] + Manganese [extracellular space] | several | - | k141_45_143 | -
Molybdate transport via ABC system | ATP [cytosol] + H2O [cytosol] + Molybdate [extracellular space] => ADP [cytosol] + H+ [cytosol] + Molybdate [cytosol] + Phosphate [cytosol] | several | 3.6.3.29 | k141_45_193 or k141_45_34 or (k141_46_170 and k141_46_386) | -
T06232b | ATP [cytosol] + H2O [cytosol] + Molybdate [cytosol] => ADP [cytosol] + H+ [cytosol] + Molybdate [extracellular space] + Phosphate [cytosol] | several | 3.6.3.29 | k141_46_170 and k141_46_386 | -
Nickel transport via ABC system | ATP [cytosol] + H2O [cytosol] + Nickel [extracellular space] => ADP [cytosol] + H+ [cytosol] + Nickel [cytosol] + Phosphate [cytosol] | several | 3.6.3.24 | k141_46_1151 or k141_46_456 or (k141_46_1119 and k141_46_1120 and k141_46_432) or (k141_46_432 and k141_46_433 and k141_46_435) | -
Nickel transport in/out via permease(noH+) | Nickel [cytosol] <=> Nickel [extracellular space] | several | - | - | -
D-ribose transport via ABC system | ATP [cytosol] + H2O [cytosol] + D-Ribose [extracellular space] => ADP [cytosol] + H+ [cytosol] + Phosphate [cytosol] + D-Ribose [cytosol] | several | 3.6.3.17 | (k141_45_192 and k141_45_193) or (k141_46_557 and k141_46_558) or (k141_46_557 and k141_46_559) or (k141_14_9 and k141_45_17 and k141_45_193) or (k141_14_9 and k141_46_46 and k141_46_76) or (k141_46_556 and k141_46_557 and k141_46_558) or (k141_46_556 and k141_46_557 and k141_46_559) | -
D ribose transport out via ABC system | ATP [cytosol] + H2O [cytosol] + D-Ribose [cytosol] => ADP [cytosol] + H+ [cytosol] + Phosphate [cytosol] + D-Ribose [extracellular space] | several | - | k141_46_556 and k141_46_557 and k141_46_559 | -